One subsystem of EMBL GEMs Eubacterium sulci ATCC 35585, a genome-scale metabolic model of Eubacterium sulci ATCC 35585: 3 reactions and 3 genes.
The model file names no subsystems; reactions are grouped by the subsystem or pathway that their identifiers have in BiGG, VMH, KEGG or MetaCyc, so a group may be only a fragment of its pathway.

- Crotonoyl-CoA + H+ + NADH -> Butanoyl-CoA + NAD+ in the cytosol. Acyl-CoA dehydrogenase (butanoyl-CoA) (EC 1.3.99.2), encoded by WP_034812435.1 or WP_081741699.1.
- H+ + Trans-Hex-2-enoyl-CoA + NADH -> Hexanoyl-CoA (n-C6:0CoA) + NAD+ in the cytosol. Acyl-CoA dehydrogenase (hexanoyl-CoA) (EC 1.3.1.44), encoded by WP_034812435.1 or WP_081741699.1.
- ATP + CoA + Tetradecanoate (n-C14:0) -> AMP + Diphosphate + Tetradecanoyl-CoA (n-C14:0CoA) in the cytosol. Fatty acid  CoA ligase  tetradecanoate, encoded by WP_034812747.1.

Genes: WP_034812435.1, WP_081741699.1, WP_034812747.1

Subsystem: Fatty Acid Degradation